Organism: Homo sapiens
Category: Metabolite Pathway / Metabolic

Summary
A triglyceride (TG, triacylglycerol, TAG, or triacylglyceride) is an ester derived from glycerol and three fatty acids. Triglycerides are the main constituents of body fat in humans and other animals, as well as vegetable fat. They are also present in the blood to enable the bidirectional transference of adipose fat and blood glucose from the liver, and are a major component of human skin oils. (Wikipedia) De novo biosynthesis of triglycerides is also known as the phosphatidic acid pathway, and it is mainly associated with the liver and adipose tissue. All membrane-localized enzymes are coloured dark green in the image. First, dihydroxyacetone phosphate (or glycerone phosphate) from glycolysis is used by the cytosolic enzyme glycerol-3-phosphate dehydrogenase [NAD(+)] to synthesize sn-glycerol 3-phosphate. Second, the mitochondrial outer membrane enzyme glycerol-3-phosphate acyltransferase esterifies an acyl-group to the sn-1 position of sn-glycerol 3-phosphate to form 1-acyl-sn-glycerol 3-phosphate (lysophosphatidic acid or LPA). The next three steps are localized to the endoplasmic reticulum membrane. The enzyme 1-acyl-sn-glycerol-3-phosphate acyltransferase converts LPA into phosphatidic acid (1,2-diacyl-sn-glycerol 3-phosphate) by esterifying an acyl-group to the sn-2 position of the glycerol backbone. Next, magnesium-dependent phosphatidate phosphatase catalyzes the conversion of phosphatidic acid into diacylglycerol. Last, the enzyme diacylglycerol O-acyltransferase synthesizes triacylglycerol from diacylglycerol and a fatty acyl-CoA.

Steps
1. NADH + Dihydroxyacetone phosphate + Hydrogen Ion => NAD + Glycerol 3-phosphate; enzyme: Glycerol-3-phosphate dehydrogenase [NAD(+)], cytoplasmic (GPD1)
2. Eicosanoyl-CoA + Glycerol 3-phosphate => Coenzyme A + LPA(20:0/0:0); enzyme: Glycerol-3-phosphate acyltransferase 1, mitochondrial (GPAM)
3. LPA(20:0/0:0) + Palmityl-CoA => Coenzyme A + PA(20:0/16:0); enzyme: 1-acyl-sn-glycerol-3-phosphate acyltransferase alpha (AGPAT1)
4. Water + PA(20:0/16:0) => DG(20:0/16:0/0:0) + Phosphate; enzyme: Phosphatidate phosphatase LPIN1 (LPIN1)
5. DG(20:0/16:0/0:0) + Docosadienoyl-CoA => Coenzyme A + TG(20:0/16:0/22:2(13Z,16Z)); enzyme: Diacylglycerol O-acyltransferase 1 (DGAT1)

Linked pathways
Glycolysis via Dihydroxyacetone phosphate

Proteins
Glycerol-3-phosphate acyltransferase 1, mitochondrial (GPAM, Q9HCL2); Glycerol-3-phosphate dehydrogenase [NAD(+)], cytoplasmic (GPD1, P21695); 1-acyl-sn-glycerol-3-phosphate acyltransferase alpha (AGPAT1, Q99943); Diacylglycerol O-acyltransferase 1 (DGAT1, O75907); Phosphatidate phosphatase LPIN1 (LPIN1, Q14693)

Metabolites
Coenzyme A; DG(20:0/16:0/0:0); Dihydroxyacetone phosphate; Docosadienoyl-CoA; Eicosanoyl-CoA; Glycerol 3-phosphate; Hydrogen Ion; LPA(20:0/0:0); NAD; NADH; PA(20:0/16:0); Palmityl-CoA; Phosphate; TG(20:0/16:0/22:2(13Z,16Z)); Water

References
PMID 18238778, PMID 21873652, PMID 16214399, PMID 8944226, PMID 24549054, PMID 7772607, PMID 14702039, PMID 17974005

Pathway: De Novo Triacylglycerol Biosynthesis TG(20:0/16:0/22:2(13Z,16Z)) (SMP0018923, PW019798)